Pathway: Biosynthesis of secondary metabolites - Nostoc sp. PCC 7120 (part 3 of 3)
KEGG pathway ana01110
Organism: Nostoc sp. PCC 7120 (Prokaryotes > Bacteria > Cyanobacteriota > Nostoc)
Derived from the reference map by orthology, which does not show that the pathway is active here.

[Further reactions]
- L-Proline <=> (S)-1-Pyrroline-5-carboxylate. L-Proline + NADP+ <=> (S)-1-Pyrroline-5-carboxylate + NADPH + H+ (R01251, EC 1.5.1.2). Catalysed by pyrroline-5-carboxylate reductase: alr0488.
- L-Proline <=> (S)-1-Pyrroline-5-carboxylate. L-Proline + Quinone <=> (S)-1-Pyrroline-5-carboxylate + Hydroquinone (R01253, EC 1.5.5.2). Catalysed by RHH-type transcriptional regulator, proline utilization regulon repressor / proline dehydrogenase / delta 1-pyrroline-5-carboxylate dehydrogenase: alr0540.
- ATP + Glycerol <=> ADP + sn-Glycerol 3-phosphate (R00847, EC 2.7.1.30). Catalysed by glycerol kinase: all1811.
- Links 1-Acylglycerol and Glycerol. 1-Acylglycerol + H2O <=> Glycerol + Fatty acid (R01351, EC 3.1.1.23). Catalysed by acylglycerol lipase: alr0851.
- Links D-Glyceraldehyde and D-Glycerate. D-Glyceraldehyde + NAD+ + H2O <=> D-Glycerate + NADH + H+ (R01752, EC 1.2.1.3). Catalysed by aldehyde dehydrogenase (NAD+): alr3672.
- Links Triacylglycerol and 1,2-Diacyl-sn-glycerol. Triacylglycerol + H2O <=> 1,2-Diacyl-sn-glycerol + Fatty acid (R02250, EC 3.1.1.3). Catalysed by triacylglycerol lipase: alr1352.
- Phosphatidate <=> CDP-diacylglycerol. CTP + Phosphatidate <=> Diphosphate + CDP-diacylglycerol (R01799, EC 2.7.7.41). Catalysed by phosphatidate cytidylyltransferase: all3875.
- Phosphatidate <=> 1-Acyl-sn-glycerol 3-phosphate. Phosphatidate + CoA <=> 1-Acyl-sn-glycerol 3-phosphate + Acyl-CoA (R02241, EC 2.3.1.51). Catalysed by 1-acyl-sn-glycerol-3-phosphate acyltransferase: alr0241.
- 1,2-Diacyl-sn-glycerol <=> Phosphatidate. ATP + 1,2-Diacyl-sn-glycerol <=> ADP + Phosphatidate (R02240, EC 2.7.1.107). Catalysed by diacylglycerol kinase (ATP): all0270.
- Links Triacylglycerol and 1,2-Diacyl-sn-glycerol. Triacylglycerol + CoA <=> 1,2-Diacyl-sn-glycerol + Acyl-CoA (R02251, EC 2.3.1.20). Catalysed by diacylglycerol/phytol O-acyltransferase: alr0981, alr1233.
- Links 1,2-Diacyl-sn-glycerol and Sulfoquinovosyldiacylglycerol. UDP-6-sulfoquinovose + 1,2-Diacyl-sn-glycerol <=> Sulfoquinovosyldiacylglycerol + UDP (R06867). Catalysed by sulfoquinovosyltransferase: sqdX (alr2265).
- ADP <=> ATP. ATP + NDP <=> ADP + Nucleoside triphosphate (R00331, EC 2.7.4.6). Catalysed by nucleoside-diphosphate kinase: alr3402.
- L-Glutamate 5-semialdehyde <=> L-Glutamyl 5-phosphate. L-Glutamate 5-semialdehyde + Orthophosphate + NADP+ <=> L-Glutamyl 5-phosphate + NADPH + H+ (R03313, EC 1.2.1.41). Catalysed by glutamate-5-semialdehyde dehydrogenase: all2166, alr3995.
- N-Acetyl-L-glutamate 5-semialdehyde <=> N-Acetyl-L-glutamate 5-phosphate. N-Acetyl-L-glutamate 5-semialdehyde + Orthophosphate + NADP+ <=> N-Acetyl-L-glutamate 5-phosphate + NADPH + H+ (R03443, EC 1.2.1.38). Catalysed by N-acetyl-gamma-glutamyl-phosphate reductase: argC (all2498), hisH (alr3537).
- N-Methylputrescine <=> 1-Methylpyrrolinium. N-Methylputrescine + Oxygen + H+ <=> 1-Methylpyrrolinium + Hydrogen peroxide + Ammonia (R04027, EC 1.4.3.21). Catalysed by primary-amine oxidase: alr3431.
- L-Ornithine <=> L-Proline. L-Ornithine <=> L-Proline + Ammonia (R00671, EC 4.3.1.12). Catalysed by arginine dihydrolase / ornithine cyclodeaminase: alr4995.
- sn-Glycerol 3-phosphate <=> Glycerone phosphate. sn-Glycerol 3-phosphate + NAD+ <=> Glycerone phosphate + NADH + H+ (R00842, EC 1.1.1.94). Catalysed by glycerol-3-phosphate dehydrogenase (NAD(P)+): all1693.
- sn-Glycerol 3-phosphate <=> Glycerone phosphate. sn-Glycerol 3-phosphate + NADP+ <=> Glycerone phosphate + NADPH + H+ (R00844, EC 1.1.1.94). Catalysed by glycerol-3-phosphate dehydrogenase (NAD(P)+): all1693.
- sn-Glycerol 3-phosphate <=> 1-Acyl-sn-glycerol 3-phosphate. Acyl phosphate + sn-Glycerol 3-phosphate <=> 1-Acyl-sn-glycerol 3-phosphate + Orthophosphate (R12241, EC 2.3.1.275). Catalysed by acyl phosphate:glycerol-3-phosphate acyltransferase: all0492.
- D-Ribulose 5-phosphate <=> D-Xylulose 5-phosphate (R01529, EC 5.1.3.1). Catalysed by ribulose-phosphate 3-epimerase: alr0782.
- 2-Polyprenyl-6-methoxyphenol <=> 2-Polyprenyl-6-methoxy-1,4-benzoquinone. 2-Polyprenyl-6-methoxyphenol + Oxygen <=> 2-Polyprenyl-6-methoxy-1,4-benzoquinone + H2O (R08773, EC 1.14.13.-). Catalysed by 2-octaprenyl-6-methoxyphenol hydroxylase: ubiH.
- D-Fructose 6-phosphate <=> D-Fructose 1,6-bisphosphate. ATP + D-Fructose 6-phosphate <=> ADP + D-Fructose 1,6-bisphosphate (R00756, EC 2.7.1.11). Catalysed by ATP-dependent phosphofructokinase / diphosphate-dependent phosphofructokinase: all7335, alr1913.
- D-Fructose 1,6-bisphosphate <=> Glycerone phosphate + D-Glyceraldehyde 3-phosphate (R01068, EC 4.1.2.13). Catalysed by fructose-bisphosphate aldolase, class II: fda (all4563); fructose-bisphosphate aldolase, class I: all3735.
- D-Glyceraldehyde 3-phosphate <=> Glycerone phosphate (R01015, EC 5.3.1.1). Catalysed by triosephosphate isomerase (TIM): alr4385.
- D-Glyceraldehyde 3-phosphate <=> 3-Phospho-D-glyceroyl phosphate. D-Glyceraldehyde 3-phosphate + Orthophosphate + NAD+ <=> 3-Phospho-D-glyceroyl phosphate + NADH + H+ (R01061, EC 1.2.1.12, 1.2.1.59). Catalysed by glyceraldehyde 3-phosphate dehydrogenase (phosphorylating): gap1 (all2566); glyceraldehyde-3-phosphate dehydrogenase (NAD(P)+) (phosphorylating): gap2 (all5062).
- D-Glyceraldehyde 3-phosphate <=> 3-Phospho-D-glyceroyl phosphate. D-Glyceraldehyde 3-phosphate + Orthophosphate + NADP+ <=> 3-Phospho-D-glyceroyl phosphate + NADPH + H+ (R01063, EC 1.2.1.59). Catalysed by glyceraldehyde-3-phosphate dehydrogenase (NAD(P)+) (phosphorylating): gap2.
- D-Glyceraldehyde 3-phosphate + D-Fructose 6-phosphate <=> D-Erythrose 4-phosphate + D-Xylulose 5-phosphate. D-Fructose 6-phosphate + D-Glyceraldehyde 3-phosphate <=> D-Erythrose 4-phosphate + D-Xylulose 5-phosphate (R01067, EC 2.2.1.1). Catalysed by transketolase: all4052, alr3344.
- D-Glyceraldehyde 3-phosphate + Sedoheptulose 7-phosphate <=> D-Xylulose 5-phosphate + D-Ribose 5-phosphate. Sedoheptulose 7-phosphate + D-Glyceraldehyde 3-phosphate <=> D-Ribose 5-phosphate + D-Xylulose 5-phosphate (R01641, EC 2.2.1.1). Catalysed by transketolase: all4052, alr3344.
- D-Ribose 5-phosphate <=> 5-Phospho-alpha-D-ribose 1-diphosphate. ATP + D-Ribose 5-phosphate <=> AMP + 5-Phospho-alpha-D-ribose 1-diphosphate (R01049, EC 2.7.6.1). Catalysed by ribose-phosphate pyrophosphokinase: alr4670.
- D-Ribose 5-phosphate <=> D-Ribulose 5-phosphate (R01056, EC 5.3.1.6). Catalysed by ribose 5-phosphate isomerase A: all0888.
- D-Glyceraldehyde 3-phosphate + Sedoheptulose 7-phosphate <=> D-Erythrose 4-phosphate + D-Fructose 6-phosphate. Sedoheptulose 7-phosphate + D-Glyceraldehyde 3-phosphate <=> D-Erythrose 4-phosphate + D-Fructose 6-phosphate (R08575, EC 2.2.1.2). Catalysed by transaldolase: tal (all2563), tal (all4020).
- D-Fructose 6-phosphate <=> D-Fructose 1,6-bisphosphate. D-Fructose 1,6-bisphosphate + H2O <=> D-Fructose 6-phosphate + Orthophosphate (R00762, EC 3.1.3.11). Catalysed by fructose-1,6-bisphosphatase I: fbp (all4021); fructose-1,6-bisphosphatase II / sedoheptulose-1,7-bisphosphatase: alr1041.
- D-Fructose 6-phosphate <=> D-Fructose 1,6-bisphosphate. Diphosphate + D-Fructose 6-phosphate <=> Orthophosphate + D-Fructose 1,6-bisphosphate (R00764, EC 2.7.1.90). Catalysed by ATP-dependent phosphofructokinase / diphosphate-dependent phosphofructokinase: all7335, alr1913.
- 2-Oxoadipate <=> Glutaryl-CoA. 2-Oxoadipate + CoA + NAD+ <=> Glutaryl-CoA + CO2 + NADH + H+ (R01933, EC 1.2.1.-). Catalysed by dihydrolipoyl dehydrogenase: alr4745.
- Indole <=> L-Tryptophan. L-Serine + Indole <=> L-Tryptophan + H2O (R00674, EC 4.2.1.20). Catalysed by tryptophan synthase alpha chain: trpA; tryptophan synthase beta chain: trpB.
- L-Arginine <=> Agmatine. L-Arginine <=> Agmatine + CO2 (R00566, EC 4.1.1.19). Catalysed by arginine decarboxylase: all3401.
- Agmatine <=> Putrescine. Agmatine + H2O <=> Putrescine + Urea (R01157, EC 3.5.3.11). Catalysed by agmatinase: similar to agmatinase (alr2310).
- Isocitrate <=> Oxalosuccinate. Isocitrate + NADP+ <=> Oxalosuccinate + NADPH + H+ (R01899, EC 1.1.1.42). Catalysed by isocitrate dehydrogenase: icd (alr1827).
- Oxalosuccinate <=> 2-Oxoglutarate. Oxalosuccinate <=> 2-Oxoglutarate + CO2 (R00268, EC 1.1.1.42). Catalysed by isocitrate dehydrogenase: icd.
- alpha-D-Glucose 6-phosphate <=> beta-D-Glucose 6-phosphate (R02739, EC 5.3.1.9). Catalysed by glucose-6-phosphate isomerase: alr1050.
- beta-D-Glucose 6-phosphate <=> D-Glucono-1,5-lactone 6-phosphate. beta-D-Glucose 6-phosphate + NADP+ <=> D-Glucono-1,5-lactone 6-phosphate + NADPH + H+ (R02736, EC 1.1.1.363, 1.1.1.49). Catalysed by glucose-6-phosphate 1-dehydrogenase: zwf (all4019).
- D-Glucono-1,5-lactone 6-phosphate <=> 6-Phospho-D-gluconate. D-Glucono-1,5-lactone 6-phosphate + H2O <=> 6-Phospho-D-gluconate (R02035, EC 3.1.1.31). Catalysed by 6-phosphogluconolactonase: devB (alr1602).
- 6-Phospho-D-gluconate <=> D-Ribulose 5-phosphate. 6-Phospho-D-gluconate + NADP+ <=> D-Ribulose 5-phosphate + CO2 + NADPH + H+ (R01528, EC 1.1.1.44). Catalysed by 6-phosphogluconate dehydrogenase: alr5275.
- 6-Phospho-D-gluconate <=> D-Ribulose 5-phosphate. 6-Phospho-D-gluconate + NAD+ <=> D-Ribulose 5-phosphate + CO2 + NADH + H+ (R10221, EC 1.1.1.343). Catalysed by 6-phosphogluconate dehydrogenase: alr5275.
- beta-D-Glucose 6-phosphate <=> D-Glucono-1,5-lactone 6-phosphate. beta-D-Glucose 6-phosphate + NAD+ <=> D-Glucono-1,5-lactone 6-phosphate + NADH + H+ (R10907, EC 1.1.1.363). Catalysed by glucose-6-phosphate 1-dehydrogenase: zwf.
- alpha-D-Glucose 6-phosphate <=> beta-D-Fructose 6-phosphate (R02740, EC 5.3.1.9). Catalysed by glucose-6-phosphate isomerase: alr1050.
- alpha-D-Glucose 6-phosphate <=> D-Fructose 6-phosphate (R13199, EC 5.3.1.9). Catalysed by glucose-6-phosphate isomerase: alr1050.
- D-Glucose 6-phosphate <=> D-Glucose. ATP + D-Glucose <=> ADP + D-Glucose 6-phosphate (R00299, EC 2.7.1.2). Catalysed by glucokinase: alr2973; glucokinase: all5002, alr1982.
- D-Gluconic acid <=> 6-Phospho-D-gluconate. ATP + D-Gluconic acid <=> ADP + 6-Phospho-D-gluconate (R01737, EC 2.7.1.12). Catalysed by gluconokinase: alr3086.
- D-Glucose 6-phosphate <=> D-Fructose 6-phosphate (R00771, EC 5.3.1.9). Catalysed by glucose-6-phosphate isomerase: alr1050.
- 1D-myo-Inositol 3-phosphate <=> myo-Inositol. 1D-myo-Inositol 3-phosphate + H2O <=> myo-Inositol + Orthophosphate (R01187, EC 3.1.3.25). Catalysed by myo-inositol-1(or 4)-monophosphatase: all2917, all4461.
- Starch <=> D-Glucose 1-phosphate. Starch + Orthophosphate <=> Amylose + D-Glucose 1-phosphate (R02111, EC 2.4.1.1). Catalysed by glycogen phosphorylase: all1272, all2806; 4-alpha-glucanotransferase: alr3871.
- Starch <=> Maltose + Dextrin. Starch <=> Dextrin + Maltose (R02112, EC 3.2.1.1, 3.2.1.133). Catalysed by alpha-amylase: alr2190; cyclomaltodextrinase / maltogenic alpha-amylase / neopullulanase: alr4646.
- Maltodextrin <=> Maltose. Maltodextrin + H2O <=> Maltose (R11262, EC 3.2.1.1, 3.2.1.133). Catalysed by alpha-amylase: alr2190; cyclomaltodextrinase / maltogenic alpha-amylase / neopullulanase: alr4646.
- alpha,alpha-Trehalose <=> D-Glucose. alpha,alpha-Trehalose + H2O <=> 2 D-Glucose (R00010, EC 3.2.1.28). Catalysed by alpha,alpha-trehalase: all0166.
- Succinate <=> Succinyl-CoA. ATP + Succinate + CoA <=> ADP + Orthophosphate + Succinyl-CoA (R00405, EC 6.2.1.5). Catalysed by succinyl-CoA synthetase alpha subunit: all3913; succinyl-CoA synthetase beta subunit: all3914.
- Succinate <=> Fumarate. Quinone + Succinate <=> Hydroquinone + Fumarate (R02164, EC 1.3.5.1). Catalysed by succinate dehydrogenase flavoprotein subunit: all2970; succinate dehydrogenase iron-sulfur subunit: all0945; succinate dehydrogenase cytochrome b subunit: all3341.
- L-Threonine <=> Glycine. L-Threonine <=> Glycine + Acetaldehyde (R00751, EC 4.1.2.48). Catalysed by threonine aldolase: alr3296.
- L-Threonine <=> 2-Oxobutanoate. L-Threonine <=> 2-Oxobutanoate + Ammonia (R00996, EC 4.3.1.19). Catalysed by threonine dehydratase: all0262, alr4232.
- gamma-Carotene <=> Chlorobactene. gamma-Carotene + 2 Acceptor <=> Chlorobactene + 2 Reduced acceptor (R07541, EC 1.3.99.39). Catalysed by carotenoid phi-ring synthase / carotenoid chi-ring synthase: alr2785.
- (2'S)-Deoxymyxol 2'-alpha-L-fucoside <=> (3R,2'S)-Myxol 2'-alpha-L-fucoside (R07556, EC 1.14.13.-). Catalysed by beta-carotene hydroxylase: alr4009.
- (3R,2'S)-Myxol 2'-alpha-L-fucoside <=> (3S,2'S)-4-Ketomyxol 2'-alpha-L-fucoside. (3R,2'S)-Myxol 2'-alpha-L-fucoside + 2 Reduced acceptor + 2 Oxygen <=> (3S,2'S)-4-Ketomyxol 2'-alpha-L-fucoside + 2 Acceptor + 3 H2O (R07557, EC 1.14.99.64). Catalysed by beta-carotene/zeaxanthin 4-ketolase: alr3189.
- Geranyl diphosphate <=> all-trans-Nonaprenyl diphosphate. Geranyl diphosphate + 7 Isopentenyl diphosphate <=> all-trans-Nonaprenyl diphosphate + 7 Diphosphate (R09250, EC 2.5.1.84). Catalysed by all-trans-nonaprenyl-diphosphate synthase: sds.
- beta-Carotene <=> Echinenone (R12179). Catalysed by beta-carotene ketolase (CrtO type): all3744.
- Links Echinenone and 3'-Hydroxyechinenone. Echinenone + 2 Reduced ferredoxin + H+ + Oxygen <=> 3'-Hydroxyechinenone + 2 Oxidized ferredoxin + H2O (R07561, EC 1.14.13.-). Catalysed by beta-carotene hydroxylase: alr4009.
- Links 3'-Hydroxyechinenone and Phoenicoxanthin. 3'-Hydroxyechinenone + 2 Reduced acceptor + 2 Oxygen <=> Phoenicoxanthin + 2 Acceptor + 3 H2O (R07566, EC 1.14.99.64). Catalysed by beta-carotene/zeaxanthin 4-ketolase: alr3189.
- Adonixanthin <=> Astaxanthin. Adonixanthin + 2 Reduced acceptor + 2 Oxygen <=> Astaxanthin + 2 Acceptor + 3 H2O (R07573, EC 1.14.99.64). Catalysed by beta-carotene/zeaxanthin 4-ketolase: alr3189.
- 3-Hydroxyechinenone <=> Phoenicoxanthin. 3-Hydroxyechinenone + 2 Reduced acceptor + 2 Oxygen <=> Phoenicoxanthin + 2 Acceptor + 3 H2O (R07567, EC 1.14.99.63). Catalysed by beta-carotene/zeaxanthin 4-ketolase: alr3189.
- Echinenone <=> Canthaxanthin (R12180). Catalysed by beta-carotene ketolase (CrtO type): all3744.
- Zeaxanthin <=> Adonixanthin. Zeaxanthin + 2 Reduced acceptor + 2 Oxygen <=> Adonixanthin + 2 Acceptor + 3 H2O (R07571, EC 1.14.99.64). Catalysed by beta-carotene/zeaxanthin 4-ketolase: alr3189.
- Links beta-Cryptoxanthin and 3'-Hydroxyechinenone. beta-Cryptoxanthin + 2 Reduced acceptor + 2 Oxygen <=> 3'-Hydroxyechinenone + 2 Acceptor + 3 H2O (R07564, EC 1.14.99.63). Catalysed by beta-carotene/zeaxanthin 4-ketolase: alr3189.
- beta-Cryptoxanthin <=> 3-Hydroxyechinenone. beta-Cryptoxanthin + 2 Reduced acceptor + 2 Oxygen <=> 3-Hydroxyechinenone + 2 Acceptor + 3 H2O (R07565, EC 1.14.99.64). Catalysed by beta-carotene/zeaxanthin 4-ketolase: alr3189.
- Penicillin <=> 6-Aminopenicillanate. Penicillin + H2O <=> Carboxylate + 6-Aminopenicillanate (R02170, EC 3.5.1.11). Catalysed by penicillin G amidase: all3924.
- Penicillin <=> Penicilloic acid. Penicillin + H2O <=> Penicilloic acid (R06363, EC 3.5.2.6). Catalysed by beta-lactamase class A: all4822, alr4543.
- Fe-coproporphyrin III <=> Coproporphyrin III. Fe-coproporphyrin III + 2 H+ <=> Coproporphyrin III + Fe2+ (R11329, EC 4.99.1.9). Catalysed by protoporphyrin/coproporphyrin ferrochelatase: alr3751, alr4616.
- Aminofructose 6-phosphate <=> Iminoerythrose 4-phosphate. Aminofructose 6-phosphate + D-Ribose 5-phosphate <=> Iminoerythrose 4-phosphate + Sedoheptulose 7-phosphate (R06590, EC 2.2.1.1). Catalysed by transketolase: all4052, alr3344.
- Cadaverine <=> 5-Aminopentanal. Cadaverine + H2O + Oxygen <=> 5-Aminopentanal + Ammonia + Hydrogen peroxide (R06740, EC 1.4.3.21). Catalysed by primary-amine oxidase: alr3431.
- AMP <=> ADP. ATP + AMP <=> 2 ADP (R00127, EC 2.7.4.3). Catalysed by adenylate kinase: all4196, alr0068.
- IMP <=> 1-(5'-Phosphoribosyl)-5-formamido-4-imidazolecarboxamide. IMP + H2O <=> 1-(5'-Phosphoribosyl)-5-formamido-4-imidazolecarboxamide (R01127, EC 3.5.4.10). Catalysed by phosphoribosylaminoimidazolecarboxamide formyltransferase / IMP cyclohydrolase: purH (all3093).
- IMP <=> Xanthosine 5'-phosphate. IMP + NAD+ + H2O <=> Xanthosine 5'-phosphate + NADH + H+ (R01130, EC 1.1.1.205). Catalysed by IMP dehydrogenase: alr0051.
- Xanthosine 5'-phosphate <=> Xanthosine. Xanthosine 5'-phosphate + H2O <=> Xanthosine + Orthophosphate (R02719, EC 3.1.3.5). Catalysed by 5'/3'-nucleotidase: alr3139, alr4846.
- L-Asparagine <=> L-Aspartate. L-Asparagine + H2O <=> L-Aspartate + Ammonia (R00485, EC 3.5.1.1). Catalysed by L-asparaginase: alr4171; L-asparaginase / beta-aspartyl-peptidase: all3922.
- Sulfate <=> Adenylyl sulfate. ATP + Sulfate <=> Diphosphate + Adenylyl sulfate (R00529, EC 2.7.7.4). Catalysed by sulfate adenylyltransferase: all5138.
- Ethanol <=> Acetaldehyde. Ethanol + NAD+ <=> Acetaldehyde + NADH + H+ (R00754, EC 1.1.1.1). Catalysed by S-(hydroxymethyl)glutathione dehydrogenase / alcohol dehydrogenase: all2810; alcohol dehydrogenase, propanol-preferring: all0879.
- 5-Phosphoribosylamine <=> 5-Phospho-alpha-D-ribose 1-diphosphate. 5-Phosphoribosylamine + Diphosphate + L-Glutamate <=> L-Glutamine + 5-Phospho-alpha-D-ribose 1-diphosphate + H2O (R01072, EC 2.4.2.14). Catalysed by amidophosphoribosyltransferase: all3651.
- L-Leucine <=> 4-Methyl-2-oxopentanoate. L-Leucine + H2O + NAD+ <=> 4-Methyl-2-oxopentanoate + Ammonia + NADH + H+ (R01088, EC 1.4.1.9). Catalysed by leucine dehydrogenase: all0426.
- beta-D-Glucose <=> beta-D-Glucose 6-phosphate. ATP + beta-D-Glucose <=> ADP + beta-D-Glucose 6-phosphate (R01600, EC 2.7.1.2). Catalysed by glucokinase: alr2973; glucokinase: all5002, alr1982.
- beta-D-Glucose <=> beta-D-Glucose 6-phosphate. Polyphosphate + beta-D-Glucose <=> Polyphosphate + beta-D-Glucose 6-phosphate (R02187, EC 2.7.1.63). Catalysed by polyphosphate glucokinase: all1371.
- alpha-D-Glucose <=> alpha-D-Glucose 6-phosphate. ATP + alpha-D-Glucose <=> ADP + alpha-D-Glucose 6-phosphate (R01786, EC 2.7.1.2). Catalysed by glucokinase: alr2973; glucokinase: all5002, alr1982.
- alpha-D-Glucose <=> alpha-D-Glucose 6-phosphate. Polyphosphate + alpha-D-Glucose <=> Polyphosphate + alpha-D-Glucose 6-phosphate (R02189, EC 2.7.1.63). Catalysed by polyphosphate glucokinase: all1371.
- N-Acetylornithine <=> N-Acetyl-L-glutamate 5-semialdehyde. N-Acetylornithine + 2-Oxoglutarate <=> N-Acetyl-L-glutamate 5-semialdehyde + L-Glutamate (R02283, EC 2.6.1.11). Catalysed by acetylornithine/N-succinyldiaminopimelate aminotransferase: argD (alr1080).
- Bilirubin <=> Biliverdin. Bilirubin + NAD+ <=> Biliverdin + NADH + H+ (R02391, EC 1.3.1.24). Catalysed by biliverdin reductase: bvdR (alr4149).
- Bilirubin <=> Biliverdin. Bilirubin + NADP+ <=> Biliverdin + NADPH + H+ (R02393, EC 1.3.1.24). Catalysed by biliverdin reductase: bvdR.
- Tropine <=> Tropinone. Tropine + NADP+ <=> Tropinone + NADPH + H+ (R02832, EC 1.1.1.206). Catalysed by tropinone reductase I: alr4456.
- 5-Phosphoribosylamine <=> 5'-Phosphoribosylglycinamide. ATP + 5-Phosphoribosylamine + Glycine <=> ADP + Orthophosphate + 5'-Phosphoribosylglycinamide (R04144, EC 6.3.4.13). Catalysed by phosphoribosylamine---glycine ligase: alr3510.
- 5'-Phosphoribosylglycinamide <=> 5'-Phosphoribosyl-N-formylglycinamide. 10-Formyltetrahydrofolate + 5'-Phosphoribosylglycinamide <=> Tetrahydrofolate + 5'-Phosphoribosyl-N-formylglycinamide (R04325, EC 2.1.2.2). Catalysed by phosphoribosylglycinamide formyltransferase 1: all0788.
- 5'-Phosphoribosyl-N-formylglycinamide <=> 2-(Formamido)-N1-(5'-phosphoribosyl)acetamidine. ATP + 5'-Phosphoribosyl-N-formylglycinamide + L-Glutamine + H2O <=> ADP + Orthophosphate + 2-(Formamido)-N1-(5'-phosphoribosyl)acetamidine + L-Glutamate (R04463, EC 6.3.5.3). Catalysed by phosphoribosylformylglycinamidine synthase subunit PurS: asr2474; phosphoribosylformylglycinamidine synthase subunit PurQ / glutaminase: alr2475; phosphoribosylformylglycinamidine synthase subunit PurL: all3652.
- 2-(Formamido)-N1-(5'-phosphoribosyl)acetamidine <=> Aminoimidazole ribotide. ATP + 2-(Formamido)-N1-(5'-phosphoribosyl)acetamidine <=> ADP + Orthophosphate + Aminoimidazole ribotide (R04208, EC 6.3.3.1). Catalysed by phosphoribosylformylglycinamidine cyclo-ligase: alr3525.
- Aminoimidazole ribotide <=> 5-Carboxyamino-1-(5-phospho-D-ribosyl)imidazole. ATP + Aminoimidazole ribotide + HCO3- <=> ADP + Orthophosphate + 5-Carboxyamino-1-(5-phospho-D-ribosyl)imidazole (R07404, EC 6.3.4.18). Catalysed by 5-(carboxyamino)imidazole ribonucleotide synthase: alr2742.
- 5-Carboxyamino-1-(5-phospho-D-ribosyl)imidazole <=> 1-(5-Phospho-D-ribosyl)-5-amino-4-imidazolecarboxylate (R07405, EC 5.4.99.18). Catalysed by 5-(carboxyamino)imidazole ribonucleotide mutase: purK (alr0989).
- 1-(5-Phospho-D-ribosyl)-5-amino-4-imidazolecarboxylate <=> 1-(5'-Phosphoribosyl)-5-amino-4-(N-succinocarboxamide)-imidazole. ATP + 1-(5-Phospho-D-ribosyl)-5-amino-4-imidazolecarboxylate + L-Aspartate <=> ADP + Orthophosphate + 1-(5'-Phosphoribosyl)-5-amino-4-(N-succinocarboxamide)-imidazole (R04591, EC 6.3.2.6). Catalysed by phosphoribosylaminoimidazole-succinocarboxamide synthase: purC (alr2268).
- 1-(5'-Phosphoribosyl)-5-amino-4-(N-succinocarboxamide)-imidazole <=> 1-(5'-Phosphoribosyl)-5-amino-4-imidazolecarboxamide. 1-(5'-Phosphoribosyl)-5-amino-4-(N-succinocarboxamide)-imidazole <=> Fumarate + 1-(5'-Phosphoribosyl)-5-amino-4-imidazolecarboxamide (R04559, EC 4.3.2.2). Catalysed by adenylosuccinate lyase: alr3395.
- 1-(5'-Phosphoribosyl)-5-amino-4-imidazolecarboxamide <=> 1-(5'-Phosphoribosyl)-5-formamido-4-imidazolecarboxamide. 10-Formyltetrahydrofolate + 1-(5'-Phosphoribosyl)-5-amino-4-imidazolecarboxamide <=> Tetrahydrofolate + 1-(5'-Phosphoribosyl)-5-formamido-4-imidazolecarboxamide (R04560, EC 2.1.2.3). Catalysed by phosphoribosylaminoimidazolecarboxamide formyltransferase / IMP cyclohydrolase: purH.
- 5'-Phosphoribosylglycinamide <=> 5'-Phosphoribosyl-N-formylglycinamide. Formate + ATP + 5'-Phosphoribosylglycinamide <=> ADP + Orthophosphate + 5'-Phosphoribosyl-N-formylglycinamide (R06974, EC 6.3.1.21). Catalysed by phosphoribosylglycinamide formyltransferase 2: alr1299.
- Chlorophyllide <=> Protochlorophyllide. Chlorophyllide + NADP+ <=> Protochlorophyllide + NADPH + H+ (R03845, EC 1.3.1.33). Catalysed by protochlorophyllide reductase: por (all1743).
- Chlorophyllide <=> Protochlorophyllide. Chlorophyllide + Oxidized ferredoxin + 2 ADP + 2 Orthophosphate <=> Protochlorophyllide + Reduced ferredoxin + 2 ATP + 2 H2O (R06282, EC 1.3.7.7). Catalysed by light-independent protochlorophyllide reductase subunit L: chlL (all5078); light-independent protochlorophyllide reductase subunit N: chlN (all5076); light-independent protochlorophyllide reductase subunit B: chlB (alr3441).
- Chlorophyllide <=> Chlorophyll a. Chlorophyllide + Phytyl diphosphate <=> Chlorophyll a + Diphosphate (R06284, EC 2.5.1.62). Catalysed by chlorophyll/bacteriochlorophyll a synthase: chlG (all4480).
- Chlorophyllide b <=> Chlorophyll b. Chlorophyllide b + Phytyl diphosphate <=> Chlorophyll b + Diphosphate (R09067, EC 2.5.1.62). Catalysed by chlorophyll/bacteriochlorophyll a synthase: chlG.
- Bacteriochlorophyllide a <=> Geranylgeranyl bacteriochlorophyllide a. Geranylgeranyl diphosphate + Bacteriochlorophyllide a <=> Geranylgeranyl bacteriochlorophyllide a + Diphosphate (R11514, EC 2.5.1.133). Catalysed by chlorophyll/bacteriochlorophyll a synthase: chlG.
- Divinyl chlorophyllide a <=> Divinylprotochlorophyllide. Divinyl chlorophyllide a + NADP+ <=> Divinylprotochlorophyllide + NADPH + H+ (R06286, EC 1.3.1.33). Catalysed by protochlorophyllide reductase: por.
- Diplopterol <=> Squalene. Squalene + H2O <=> Diplopterol (R07323, EC 4.2.1.129). Catalysed by squalene-hopene/tetraprenyl-beta-curcumene cyclase: all0775.
- Bacteriochlorophyll a <=> Geranylgeranyl bacteriochlorophyllide a. Bacteriochlorophyll a + 3 NADP+ <=> Geranylgeranyl bacteriochlorophyllide a + 3 NADPH + 3 H+ (R11226, EC 1.3.1.111). Catalysed by geranylgeranyl diphosphate/geranylgeranyl-bacteriochlorophyllide a reductase: chlP.
- UDP-glucose <=> D-Glucose 1-phosphate. UTP + D-Glucose 1-phosphate <=> Diphosphate + UDP-glucose (R00289, EC 2.7.7.9). Catalysed by UTP--glucose-1-phosphate uridylyltransferase: all3274; UTP---glucose-1-phosphate uridylyltransferase: alr3400.
- D-Fructose <=> D-Fructose 6-phosphate. ATP + D-Fructose <=> ADP + D-Fructose 6-phosphate (R00760, EC 2.7.1.4). Catalysed by fructokinase: alr0517.
- Sucrose 6'-phosphate <=> Sucrose. Sucrose 6'-phosphate + H2O <=> Sucrose + Orthophosphate (R00805, EC 3.1.3.24). Catalysed by sucrose-6-phosphatase: all0376.
- Sucrose <=> D-Fructose. Sucrose + H2O <=> D-Fructose + D-Glucose (R00801, EC 3.2.1.20). Catalysed by alpha-glucosidase: alr4773, alr5331.
- Sucrose <=> UDP-glucose. UDP-glucose + D-Fructose <=> UDP + Sucrose (R00806, EC 2.4.1.13). Catalysed by sucrose synthase: all1059, susA (all4985).
- Links UDP-glucose and UDP-6-sulfoquinovose. UDP-glucose + Sulfite <=> UDP-6-sulfoquinovose + H2O (R05775, EC 3.13.1.1). Catalysed by UDP-sulfoquinovose synthase: alr1744.
- Prephytoene diphosphate <=> all-trans-Phytoene + Diphosphate (R07270, EC 2.5.1.32). Catalysed by 15-cis-phytoene synthase: pys.
- Enzyme N6-(dihydrolipoyl)lysine + NAD+ <=> Enzyme N6-(lipoyl)lysine + NADH + H+ (R07618, EC 1.8.1.4). Catalysed by dihydrolipoyl dehydrogenase: alr4745.

[Other genes on the map]
- plsX (alr0238): fatty acid/phospholipid synthesis protein [K03621; EC 2.3.1.274]

[Modules complete in this genome]
- Lysine biosynthesis, DAP aminotransferase pathway, aspartate => lysine (M00527)
- Tocopherol/tocotorienol biosynthesis, homogentisate + phytyl/geranylgeranyl-PP => tocopherol/tocotorienol (M00112)
- Cysteine biosynthesis, serine => cysteine (M00021)
- Tryptophan biosynthesis, chorismate => tryptophan (M00023)
- C10-C20 isoprenoid biosynthesis, bacteria (M00364)
- Threonine biosynthesis, aspartate => homoserine => threonine (M00018)
- Heme biosynthesis, plants and bacteria, glutamate => heme (M00121)
- C5 isoprenoid biosynthesis, non-mevalonate pathway (M00096)
- Lycopene biosynthesis, geranylgeranyl-PP => lycopene (M00097)
- Leucine biosynthesis, 2-oxoisovalerate => 2-oxoisocaproate (M00432)
- dTDP-L-Rha biosynthesis, Glc-1P => dTDP-L-Rha (M00793)
- Phylloquinone biosynthesis, chorismate (+ phytyl-PP) => phylloquinol (M00932)
- Ornithine-ammonia cycle (M00978)
- Zeaxanthin biosynthesis, lycopene => beta-carotene => zeaxanthin (M01045)

[Related pathways]
- Glycolysis / Gluconeogenesis; Citrate cycle (TCA cycle); Pentose phosphate pathway; Ascorbate and aldarate metabolism; Steroid biosynthesis; Ubiquinone and other terpenoid-quinone biosynthesis; Arginine biosynthesis; Purine metabolism; Alanine, aspartate and glutamate metabolism; Glycine, serine and threonine metabolism; Monobactam biosynthesis; Cysteine and methionine metabolism; Valine, leucine and isoleucine degradation; Valine, leucine and isoleucine biosynthesis; Lysine biosynthesis; Penicillin and cephalosporin biosynthesis; Carbapenem biosynthesis; Histidine metabolism; Tryptophan metabolism; Phenylalanine, tyrosine and tryptophan biosynthesis; Novobiocin biosynthesis; Phosphonate and phosphinate metabolism; Cyanoamino acid metabolism; Starch and sucrose metabolism; Streptomycin biosynthesis; Polyketide sugar unit biosynthesis; Acarbose and validamycin biosynthesis; Glycerophospholipid metabolism; Glyoxylate and dicarboxylate metabolism; Butanoate metabolism; Riboflavin metabolism; Pantothenate and CoA biosynthesis; Porphyrin metabolism; Terpenoid backbone biosynthesis; Carotenoid biosynthesis; Sesquiterpenoid and triterpenoid biosynthesis; Biosynthesis of vancomycin group antibiotics
